One subsystem of AGORA2 Escherichia coli KTE10, a genome-scale metabolic model of Escherichia coli KTE10, version 2.01: 30 reactions and 43 genes.

- L-homoserine + Succinyl-CoA → CoA + O-Succinyl-L-homoserine in the cytosol. homoserine O-succinyltransferase (EC 2.3.1.46), encoded by 1169330.3.1488.peg. MetaNetX MNXR3051.
- L-cysteine + O-Succinyl-L-homoserine ⇌ L-cystathionine + H+ + Succinate in the cytosol. O-succinylhomoserine lyase reversible (EC 4.2.99.9), encoded by WCM_RS16730 or WP_001295694.1. MetaNetX MNXR15065.
- L-cystathionine + H2O → L-homocysteine + Ammonium + Pyruvate in the cytosol. cystathionine b-lyase (EC 4.4.1.8), encoded by 1169330.3.405_18.peg. MetaNetX MNXR93712.
- L-homocysteine + L-serine → L-cystathionine + H2O in the cytosol. Cystathionine Beta-Synthase (EC 4.2.1.22), encoded by 1169330.3.4670_5.peg or 1169330.3.4678_7.peg. Rhea 10115; KEGG R01290; MetaNetX MNXR97019.
- S-Adenosyl-L-methionine + L-homocysteine → S-Adenosyl-L-homocysteine + H+ + L-methionine in the cytosol. homocysteine S-methyltransferase (EC 2.1.1.10), encoded by 1169330.3.2288.peg. MetaNetX MNXR2929.
- 5 Methyltetrahydropteroyltri L glutamate + S-Adenosyl-L-homocysteine + H+ ⇌ S-Adenosyl-L-methionine + Tetrahydropteroyltri L glutamate in the cytosol. Methyltransferase (EC 2.1.1.-), encoded by WCM_RS17420 or WP_000153967.1. MetaNetX MNXR29256.
- S-Adenosyl-L-methionine + (S)-Coclaurine ⇌ S-Adenosyl-L-homocysteine + H+ + (S)-N-Methylcoclaurine in the cytosol. S-adenosyl-L-methionine:(S)-coclaurine-N-methyltransferase, encoded by WCM_RS06290 or WP_001515353.1 or WCM_RS06285.
- S-Adenosyl-L-homocysteine + H2O ⇌ Adenine + S-Ribosyl-L-homocysteine in the cytosol. S-adenosylhomocysteine nucleosidase reversible (EC 3.2.2.9), encoded by WCM_RS13390 and WCM_RS13390. MetaNetX MNXR579.
- S-Ribosyl-L-homocysteine → 4,5-dihydroxy-2,3-pentanedione + L-homocysteine in the cytosol. S-ribosylhomocysteine cleavage enzyme (EC 4.4.1.21), encoded by WCM_RS23125 or WP_001130211.1. MetaNetX MNXR4623.
- L-homocysteine + S-Methyl-L-methionine → H+ + 2 L-methionine in the cytosol. Homocysteine Methyltransferase (EC 2.1.1.10), encoded by WCM_RS12710 or WP_000081352.1. MetaNetX MNXR2930.
- ATP + H2O + L-methionine → S-Adenosyl-L-methionine + phosphate + Diphosphate in the cytosol. Methionine Adenosyltransferase (EC 2.5.1.6), encoded by WCM_RS21840. Rhea 21083; KEGG R00177; MetaNetX MNXR101407.
- 3 S-Adenosyl-L-methionine ⇌ 3 5-Methylthioadenosine + 4 H+ + Nicotianamine in the cytosol. S-adenosyl-L-methionine:S-adenosyl-L-methionine 3-amino-3-carboxypropyltransferase, encoded by WCM_RS01455.
- H2O + L-methionine → 2-Oxobutanoate + Methanethiol + Ammonium in the cytosol. methionine g lyase (EC 4.4.1.11), encoded by WCM_RS04325. MetaNetX MNXR83302.
- H2O + O-Succinyl-L-homoserine ⇌ 2-Oxobutanoate + H+ + Ammonium + Succinate in the cytosol. O-succinylhomoserine lyase (elimination), reversible (EC 4.2.99.9), encoded by WP_001295694.1 or WCM_RS16730. MetaNetX MNXR84197.
- L-methionine ⇌ 2-Aminobut-2-enoate + Methanethiol in the cytosol. L-methionine methanethiol-lyase, encoded by WCM_RS04325.
- L-Methionine Sulfoxide + Reduced thioredoxin ⇌ H2O + L-methionine + Oxidized thioredoxin in the cytosol. L-methionine-S-oxide reductase, reversible (EC 1.8.4.13, 1.8.4.14), encoded by WCM_RS14945. MetaNetX MNXR83306.
- O-Acetyl-L-serine + Reduced thioredoxin + thiosulfate(2-) ⇌ Acetate + L-cysteine + H+ + Sulfite + Oxidized thioredoxin in the cytosol. cysteine synthase (Thiosulfate) (EC 2.5.1.47), encoded by WCM_RS01455. MetaNetX MNXR82091.
- L-cysteine + H2O → Hydrogen sulfide + Ammonium + Pyruvate in the cytosol. Cysteine Desulfhydrase (EC 4.4.1.1), encoded by WCM_RS21515 or WP_001514549.1. MetaNetX MNXR82085.
- O-Acetyl-L-serine + Hydrogen sulfide → Acetate + L-cysteine + H+ in the cytosol. cysteine synthase (EC 2.5.1.47), encoded by 1169330.3.4670_5.peg or 1169330.3.4678_7.peg. MetaNetX MNXR30965.
- O-Acetyl-L-homoserine + L-cysteine → Acetate + L-cystathionine + H+ in the cytosol. O-Acetyl-L-homoserine succinate-lyase (adding cysteine) (EC 2.5.1.48), encoded by 1169330.3.1423.peg or 1169330.3.4997.peg. MetaNetX MNXR79604.
- 3-Sulfolactate ⇌ H+ + Pyruvate + Sulfite in the cytosol. 3-sulfolactate bisulfite-lyase, encoded by WP_001237796.1 or WCM_RS05655.
- 3-mercaptopyruvate + Sulfite → Pyruvate + thiosulfate(2-) in the cytosol. 3-Mercaptopyruvate:Cyanide Sulfurtransferase (EC 2.8.1.2), encoded by WP_000951213.1 or WCM_RS10285. Rhea 21743; KEGG R03105.
- 5-Methyltetrahydrofolate + L-homocysteine → H+ + L-methionine + 5,6,7,8-Tetrahydrofolate in the cytosol. Methionine Synthase (EC 2.1.1.13), encoded by 1169330.3.1495.peg. Rhea 11175; KEGG R00946; MetaNetX MNXR101481.
- 5 Methyltetrahydropteroyltri L glutamate + L-homocysteine → L-methionine + Tetrahydropteroyltri L glutamate in the cytosol. 5 methyltetrahydropteroyltriglutamate homocysteine S methyltransferase (EC 2.1.1.14), encoded by 1169330.3.1270_18.peg. MetaNetX MNXR7613.
- 3-Mercaptolactate + NAD+ ⇌ H+ + 3-mercaptopyruvate + NADH in the cytosol. 3-Mercaptolactate:NAD+ Oxidoreductase (EC 1.1.1.27), encoded by WCM_RS18470 or WCM_RS00430. MetaNetX MNXR69411.
- hydrogen cyanide + 3-mercaptopyruvate → H+ + Pyruvate + thiocyanate in the cytosol. 3-Mercaptopyruvate Sulfurtransferase (EC 2.8.1.2), encoded by WP_000951213.1 or WCM_RS10285. KEGG R03106; MetaNetX MNXR101422.
- Phosphoadenosine phosphosulfate + Reduced thioredoxin → 2 H+ + adenosine 3,5-bismonophosphate(4-) + Sulfite + Oxidized thioredoxin in the cytosol. RE3009C, encoded by (WCM_RS22640 and unknown gene) or (WP_000213028.1 or WP_000526503.1). MetaNetX MNXR83571.
- Acetyl-CoA + L-serine → O-Acetyl-L-serine + CoA in the cytosol. Serine acetyltransferase (EC 2.3.1.30), encoded by 1169330.3.1057_1.peg or 1169330.3.2324_4.peg. MetaNetX MNXR4808.
- 2-keto-4-methylthiobutyrate + L-glutamate → 2-Oxoglutarate + L-methionine in the cytosol. 2-keto-4-methylthiobutyrate transamination (EC 2.6.1.5, 2.6.1.57), encoded by WCM_RS11460. KEGG R07396; MetaNetX MNXR95923.
- L-serine → Ammonium + Pyruvate in the cytosol. L-Serine Ammonia-Lyase Ec:4.3.1.17, encoded by WP_000624298.1 or ((WCM_RS22470 or WCM_RS04840 or WCM_RS21010) and (WCM_RS21010 or WCM_RS04840 or WCM_RS22470)). MetaNetX MNXR84190.

Genes: WCM_RS17420, WP_000153967.1, WCM_RS13390, WCM_RS06290, WP_001515353.1, WCM_RS06285, WCM_RS01455, WCM_RS21515, WP_001514549.1, 1169330.3.4670_5.peg, 1169330.3.4678_7.peg, 1169330.3.405_18.peg, 1169330.3.2288.peg, WCM_RS12710, WP_000081352.1, WP_000951213.1, WCM_RS10285, 1169330.3.1488.peg, WCM_RS18470, WCM_RS00430, WCM_RS21840, 1169330.3.1423.peg, 1169330.3.4997.peg, WCM_RS04325, 1169330.3.1495.peg, WCM_RS14945, 1169330.3.1270_18.peg, WCM_RS22640, WP_000213028.1, WP_000526503.1, WCM_RS23125, WP_001130211.1, 1169330.3.1057_1.peg, 1169330.3.2324_4.peg, WCM_RS16730, WP_001295694.1, WP_001237796.1, WCM_RS05655, WCM_RS11460, WP_000624298.1, WCM_RS22470, WCM_RS04840, WCM_RS21010

Subsystem: Methionine and cysteine metabolism